Porphyrin and chlorophyll metabolism in Mycoplasma genitalium (strain ATCC 33530 / G-37 / NCTC 10195)
Subsystem of Path2Models BMID000000141808, a genome-scale metabolic model of Mycoplasma genitalium (strain ATCC 33530 / G-37 / NCTC 10195). It holds 1 reaction and 2 genes.
The model assigns no subsystems; reactions are grouped by the KEGG pathway of their KEGG reaction, so a group may be only a fragment of its pathway. Arrows are two-way because the pipeline did not curate directions.

1. L-glutamate:tRNA(Glu) ligase (AMP-forming) (MNXR48752_i), EC 6.1.1.17, 6.1.1.24
   ATP + L-glutamate + tRNA(Glu) ⇌ diphosphate(3-) + AMP + L-glutamyl-tRNA(Glu)  (intracellular)
   Genes: MG_462 or MetaCyc_GH2R_515_MONOMER
   KEGG R05578